Citrate cycle (TCA cycle) - Yersinia pestis A1122
KEGG pathway ypt00020
Organism: Yersinia pestis A1122 (Prokaryotes > Bacteria > Enterobacteria > Yersinia)
The steps and any description are KEGG's general ones. This genome's genes are matched to them by orthology.
Class: Metabolism > Carbohydrate metabolism

The citrate cycle (TCA cycle, Krebs cycle) is an important aerobic pathway for the final steps of the oxidation of carbohydrates and fatty acids. The cycle starts with acetyl-CoA, the activated form of acetate, derived from glycolysis and pyruvate oxidation for carbohydrates and from beta oxidation of fatty acids. The two-carbon acetyl group in acetyl-CoA is transferred to the four-carbon compound of oxaloacetate to form the six-carbon compound of citrate. In a series of reactions two carbons in citrate are oxidized to CO2 and the reaction pathway supplies NADH for use in the oxidative phosphorylation and other metabolic processes. The pathway also supplies important precursor metabolites including 2-oxoglutarate. At the end of the cycle the remaining four-carbon part is transformed back to oxaloacetate. According to the genome sequence data, many organisms seem to lack genes for the full cycle, but contain genes for specific segments.

Citrate cycle (TCA cycle, Krebs cycle) (module M00009, complete in this genome)
1. Acetyl-CoA + Oxaloacetate <=> Citrate. Citrate + CoA <=> Acetyl-CoA + H2O + Oxaloacetate (R00351, EC 2.3.3.1). Catalysed by citrate synthase: gltA (A1122_19395).
2. Citrate <=> Isocitrate. Citrate <=> cis-Aconitate + H2O (R01325, EC 4.2.1.3). Catalysed by aconitate hydratase: A1122_15040; aconitate hydratase 2 / 2-methylisocitrate dehydratase: A1122_08830. Then: Isocitrate <=> cis-Aconitate + H2O (R01900, EC 4.2.1.3). Catalysed by aconitate hydratase: A1122_15040; aconitate hydratase 2 / 2-methylisocitrate dehydratase: A1122_08830. Alternatively: Citrate <=> Isocitrate (R01324, EC 4.2.1.3). Catalysed by aconitate hydratase: A1122_15040; aconitate hydratase 2 / 2-methylisocitrate dehydratase: A1122_08830.
3. Isocitrate => 2-Oxoglutarate. Isocitrate + NADP+ <=> Oxalosuccinate + NADPH + H+ (R01899, EC 1.1.1.42). Catalysed by isocitrate dehydrogenase: A1122_17675. Then: Oxalosuccinate <=> 2-Oxoglutarate + CO2 (R00268, EC 1.1.1.42). Catalysed by isocitrate dehydrogenase: A1122_17675. Alternatively: Isocitrate + NADP+ <=> 2-Oxoglutarate + CO2 + NADPH + H+ (R00267, EC 1.1.1.42). Catalysed by isocitrate dehydrogenase: A1122_17675.
4. 2-Oxoglutarate + Enzyme N6-(lipoyl)lysine => [Dihydrolipoyllysine-residue succinyltransferase] S-succinyldihydrolipoyllysine. 2-Oxoglutarate + Thiamin diphosphate <=> 3-Carboxy-1-hydroxypropyl-ThPP + CO2 (R00621, EC 1.2.4.2). Catalysed by 2-oxoglutarate dehydrogenase E1 component: sucA (A1122_19420). Then: 3-Carboxy-1-hydroxypropyl-ThPP + Enzyme N6-(lipoyl)lysine <=> [Dihydrolipoyllysine-residue succinyltransferase] S-succinyldihydrolipoyllysine + Thiamin diphosphate (R03316, EC 1.2.4.2). Catalysed by 2-oxoglutarate dehydrogenase E1 component: sucA. Alternatively: 2-Oxoglutarate + Enzyme N6-(lipoyl)lysine <=> [Dihydrolipoyllysine-residue succinyltransferase] S-succinyldihydrolipoyllysine + CO2 (R01700, EC 1.2.4.2). Catalysed by 2-oxoglutarate dehydrogenase E1 component: sucA.
5. [Dihydrolipoyllysine-residue succinyltransferase] S-succinyldihydrolipoyllysine <=> Succinyl-CoA + Enzyme N6-(dihydrolipoyl)lysine. Succinyl-CoA + Enzyme N6-(dihydrolipoyl)lysine <=> CoA + [Dihydrolipoyllysine-residue succinyltransferase] S-succinyldihydrolipoyllysine (R02570, EC 2.3.1.61). Catalysed by 2-oxoglutarate dehydrogenase E2 component (dihydrolipoamide succinyltransferase): A1122_19425.
6. Enzyme N6-(dihydrolipoyl)lysine <=> Enzyme N6-(lipoyl)lysine. Enzyme N6-(dihydrolipoyl)lysine + NAD+ <=> Enzyme N6-(lipoyl)lysine + NADH + H+ (R07618, EC 1.8.1.4). Catalysed by dihydrolipoyl dehydrogenase: A1122_06225, A1122_08815.
7. Succinyl-CoA <=> Succinate. ATP + Succinate + CoA <=> ADP + Orthophosphate + Succinyl-CoA (R00405, EC 6.2.1.5). Catalysed by succinyl-CoA synthetase alpha subunit: A1122_19435; succinyl-CoA synthetase beta subunit: sucC (A1122_19430).
8. Succinate <=> Fumarate. Quinone + Succinate <=> Hydroquinone + Fumarate (R02164, EC 1.3.5.1). Catalysed by succinate dehydrogenase flavoprotein subunit: sdhA (A1122_19410); succinate dehydrogenase iron-sulfur subunit: sdhB (A1122_19415); succinate dehydrogenase cytochrome b subunit: sdhC (A1122_19400); succinate dehydrogenase membrane anchor subunit: sdhD (A1122_19405); succinate dehydrogenase flavoprotein subunit: A1122_03330; succinate dehydrogenase iron-sulfur subunit: A1122_03335; succinate dehydrogenase subunit C: A1122_03340; succinate dehydrogenase subunit D: A1122_03345.
9. Fumarate <=> (S)-Malate. (S)-Malate <=> Fumarate + H2O (R01082, EC 4.2.1.2). Catalysed by fumarate hydratase, class I: A1122_09260; fumarate hydratase, class II: fumC (A1122_14825).
10. (S)-Malate <=> Oxaloacetate. (S)-Malate + NAD+ <=> Oxaloacetate + NADH + H+ (R00342, EC 1.1.1.37). Catalysed by malate dehydrogenase: A1122_08320.

Pyruvate oxidation, pyruvate => acetyl-CoA (module M00307, complete in this genome)
1. Pyruvate + Thiamin diphosphate => 2-(alpha-Hydroxyethyl)thiamine diphosphate. Pyruvate + Thiamin diphosphate <=> 2-(alpha-Hydroxyethyl)thiamine diphosphate + CO2 (R00014, EC 1.2.4.1). Catalysed by pyruvate dehydrogenase E1 component: aceE (A1122_08805).
2. 2-(alpha-Hydroxyethyl)thiamine diphosphate + Enzyme N6-(lipoyl)lysine <=> [Dihydrolipoyllysine-residue acetyltransferase] S-acetyldihydrolipoyllysine + Thiamin diphosphate (R03270, EC 1.2.4.1). Catalysed by pyruvate dehydrogenase E1 component: aceE.
3. [Dihydrolipoyllysine-residue acetyltransferase] S-acetyldihydrolipoyllysine <=> Acetyl-CoA + Enzyme N6-(dihydrolipoyl)lysine. Acetyl-CoA + Enzyme N6-(dihydrolipoyl)lysine <=> CoA + [Dihydrolipoyllysine-residue acetyltransferase] S-acetyldihydrolipoyllysine (R02569, EC 2.3.1.12). Catalysed by pyruvate dehydrogenase E2 component (dihydrolipoyllysine-residue acetyltransferase): A1122_08810.
Alternative to steps 1-3: Pyruvate => Acetyl-CoA. Pyruvate + CoA + NAD+ <=> Acetyl-CoA + CO2 + NADH + H+ (R00209, EC 1.2.1.104). Catalysed by pyruvate dehydrogenase E1 component: aceE; dihydrolipoyl dehydrogenase: A1122_06225, A1122_08815; pyruvate dehydrogenase E2 component (dihydrolipoyllysine-residue acetyltransferase): A1122_08810. Alternatively: 2 Reduced ferredoxin + Acetyl-CoA + CO2 + 2 H+ <=> 2 Oxidized ferredoxin + Pyruvate + CoA (R01196, EC 1.2.7.1). Catalysed by pyruvate-ferredoxin/flavodoxin oxidoreductase: A1122_14475. Alternatively: Pyruvate + CoA + Oxidized flavodoxin <=> Acetyl-CoA + CO2 + Reduced flavodoxin (R10866, EC 1.2.8.1). Catalysed by pyruvate-ferredoxin/flavodoxin oxidoreductase: A1122_14475.
4. Enzyme N6-(dihydrolipoyl)lysine <=> Enzyme N6-(lipoyl)lysine. Reaction R07618 (A1122_06225, A1122_08815), as in step 6 of module M00009.

Further reactions
Oxaloacetate => Phosphoenolpyruvate. ATP + Oxaloacetate <=> ADP + Phosphoenolpyruvate + CO2 (R00341, EC 4.1.1.49). Catalysed by phosphoenolpyruvate carboxykinase (ATP): A1122_04450.

Compounds on the reference map, across all species
Pyruvate; Acetyl-CoA; 2-Oxoglutarate; Oxaloacetate; Succinate; Thiamin diphosphate; Phosphoenolpyruvate; Succinyl-CoA; Fumarate; (S)-Malate; Citrate; Isocitrate; cis-Aconitate; 2-(alpha-Hydroxyethyl)thiamine diphosphate; Oxalosuccinate; 3-Carboxy-1-hydroxypropyl-ThPP; Enzyme N6-(lipoyl)lysine; Enzyme N6-(dihydrolipoyl)lysine; [Dihydrolipoyllysine-residue succinyltransferase] S-succinyldihydrolipoyllysine; [Dihydrolipoyllysine-residue acetyltransferase] S-acetyldihydrolipoyllysine

Modules complete in this genome
Citrate cycle, first carbon oxidation, oxaloacetate => 2-oxoglutarate (M00010)
Citrate cycle, second carbon oxidation, 2-oxoglutarate => oxaloacetate (M00011)
Gluconeogenesis, oxaloacetate => fructose-6P (M00003)
Citrate cycle (TCA cycle, Krebs cycle) (M00009)
Pyruvate oxidation, pyruvate => acetyl-CoA (M00307)

Related pathways
Glycolysis / Gluconeogenesis; Ascorbate and aldarate metabolism; Fatty acid biosynthesis; Fatty acid degradation; Oxidative phosphorylation; Arginine biosynthesis; Alanine, aspartate and glutamate metabolism; Valine, leucine and isoleucine degradation; Tyrosine metabolism; D-Amino acid metabolism; Glyoxylate and dicarboxylate metabolism
